Cardiolipin Biosynthesis CL(i-15:0/22:0/22:0/a-25:0) (SMP0339829)

Organism: Mus musculus
Category: Metabolite Pathway / Metabolic

Description:
Cardiolipin (CL) is an important component of the inner mitochondrial membrane where it constitutes about 20% of the total lipid composition. It is essential for the optimal function of numerous enzymes that are involved in mitochondrial energy metabolism (Wikipedia). Cardiolipin biosynthesis occurs mainly in the mitochondria, but there also exists an alternative synthesis route for CDP-diacylglycerol that takes place in the endoplasmic reticulum. This second route may supplement this pathway. All membrane-localized enzymes are coloured dark green in the image. First, dihydroxyacetone phosphate (or glycerone phosphate) from glycolysis is used by the cytosolic enzyme glycerol-3-phosphate dehydrogenase [NAD(+)] to synthesize sn-glycerol 3-phosphate. Second, the mitochondrial outer membrane enzyme glycerol-3-phosphate acyltransferase esterifies an acyl-group to the sn-1 position of sn-glycerol 3-phosphate to form 1-acyl-sn-glycerol 3-phosphate (lysophosphatidic acid or LPA). Third, the enzyme 1-acyl-sn-glycerol-3-phosphate acyltransferase converts LPA into phosphatidic acid (PA or 1,2-diacyl-sn-glycerol 3-phosphate) by esterifying an acyl-group to the sn-2 position of the glycerol backbone. PA is then transferred to the inner mitochondrial membrane to continue cardiolipin synthesis. Fourth, magnesium-dependent phosphatidate cytidylyltransferase catalyzes the conversion of PA into CDP-diacylglycerol. Fifth, CDP-diacylglycerol--glycerol-3-phosphate 3-phosphatidyltransferase synthesizes phosphatidylglycerophosphate (PGP). Sixth, phosphatidylglycerophosphatase and protein-tyrosine phosphatase dephosphorylates PGP to form phosphatidylglycerol (PG). Last, cardiolipin synthase catalyzes the synthesis of cardiolipin by transferring a phosphatidyl group from a second CDP-diacylglycerol to PG. It requires a divalent metal cation cofactor.

References:
PMID 3027100, PMID 3755721, PMID 3015943, PMID 1721057, PMID 16682971, PMID 16141072